A KEGG organism pathway
Organism: Fluviicola taffensis (Prokaryotes > Bacteria > Bacteroidota > Fluviicola)
The steps and any description are KEGG's general ones. This genome's genes are matched to them by orthology.

Reaction sequence 1:
(1) D-Fructose 6-phosphate + D-Glyceraldehyde 3-phosphate <=> D-Erythrose 4-phosphate + D-Xylulose 5-phosphate (R01067, EC 2.2.1.1). Catalysed by transketolase: Fluta_3310, Fluta_3312.
(2) D-Erythrose 4-phosphate + D-Fructose 6-phosphate <=> Sedoheptulose 7-phosphate + D-Glyceraldehyde 3-phosphate. Sedoheptulose 7-phosphate + D-Glyceraldehyde 3-phosphate <=> D-Erythrose 4-phosphate + D-Fructose 6-phosphate (R08575, EC 2.2.1.2). Catalysed by transaldolase: Fluta_3495.
(3) Sedoheptulose 7-phosphate + D-Glyceraldehyde 3-phosphate <=> D-Ribose 5-phosphate + D-Xylulose 5-phosphate (R01641, EC 2.2.1.1). Catalysed by transketolase: Fluta_3310, Fluta_3312.
(4) D-Xylulose 5-phosphate <=> D-Ribulose 5-phosphate. D-Ribulose 5-phosphate <=> D-Xylulose 5-phosphate (R01529, EC 5.1.3.1). Catalysed by ribulose-phosphate 3-epimerase: Fluta_3491, Fluta_3619.
(5) D-Ribulose 5-phosphate <=> D-Ribose 5-phosphate. D-Ribose 5-phosphate <=> D-Ribulose 5-phosphate (R01056, EC 5.3.1.6). Catalysed by ribose 5-phosphate isomerase B: Fluta_1545.

Reaction sequence 2 (genes listed for only part of it):
(1) CO2 + D-Ribulose 1,5-bisphosphate <=> 3-Phospho-D-glycerate. Reaction R00024. No gene is listed for this step.
(2) 3-Phospho-D-glycerate <=> 3-Phospho-D-glyceroyl phosphate. ATP + 3-Phospho-D-glycerate <=> ADP + 3-Phospho-D-glyceroyl phosphate (R01512, EC 2.7.2.3). Catalysed by phosphoglycerate kinase: Fluta_1469.
(3) 3-Phospho-D-glyceroyl phosphate <=> D-Glyceraldehyde 3-phosphate. D-Glyceraldehyde 3-phosphate + Orthophosphate + NAD+ <=> 3-Phospho-D-glyceroyl phosphate + NADH + H+ (R01061, EC 1.2.1.12). Catalysed by glyceraldehyde 3-phosphate dehydrogenase (phosphorylating): Fluta_3315, Fluta_3404.
(4) D-Glyceraldehyde 3-phosphate <=> Glycerone phosphate (R01015, EC 5.3.1.1). Catalysed by triosephosphate isomerase (TIM): Fluta_3169.
(5) D-Glyceraldehyde 3-phosphate + Glycerone phosphate <=> D-Fructose 1,6-bisphosphate. D-Fructose 1,6-bisphosphate <=> Glycerone phosphate + D-Glyceraldehyde 3-phosphate (R01068, EC 4.1.2.13). Catalysed by fructose-bisphosphate aldolase, class II: Fluta_2370.
(6) D-Fructose 1,6-bisphosphate <=> D-Fructose 6-phosphate. D-Fructose 1,6-bisphosphate + H2O <=> D-Fructose 6-phosphate + Orthophosphate (R00762, EC 3.1.3.11). Catalysed by fructose-1,6-bisphosphatase I: Fluta_1559.
(7) D-Fructose 6-phosphate + D-Glyceraldehyde 3-phosphate <=> D-Erythrose 4-phosphate + D-Xylulose 5-phosphate. Reaction R01067 (Fluta_3310, Fluta_3312), as in step 1 of reaction sequence 1.
(8) D-Erythrose 4-phosphate + Glycerone phosphate <=> Sedoheptulose 1,7-bisphosphate. Sedoheptulose 1,7-bisphosphate <=> Glycerone phosphate + D-Erythrose 4-phosphate (R01829, EC 4.1.2.13). Catalysed by fructose-bisphosphate aldolase, class II: Fluta_2370.
(9) From the product of step 7: D-Erythrose 4-phosphate + D-Fructose 6-phosphate <=> Sedoheptulose 7-phosphate + D-Glyceraldehyde 3-phosphate. Reaction R08575 (Fluta_3495), as in step 2 of reaction sequence 1.
(10) From the product of step 8: Sedoheptulose 1,7-bisphosphate <=> Sedoheptulose 7-phosphate. Reaction R01845. No gene is listed for this step.
(11) Sedoheptulose 7-phosphate + D-Glyceraldehyde 3-phosphate <=> D-Ribose 5-phosphate + D-Xylulose 5-phosphate. Reaction R01641 (Fluta_3310, Fluta_3312), as in step 3 of reaction sequence 1.
(12) D-Ribose 5-phosphate <=> D-Ribulose 5-phosphate. Reaction R01056 (Fluta_1545), as in step 5 of reaction sequence 1.
(13) From the product of step 11: D-Xylulose 5-phosphate <=> D-Ribulose 5-phosphate. Reaction R01529 (Fluta_3491, Fluta_3619), as in step 4 of reaction sequence 1.
(14) D-Ribulose 5-phosphate <=> D-Ribulose 1,5-bisphosphate. Reaction R01523. No gene is listed for this step.

Reaction sequence 3 (genes listed for only part of it):
(1) Phenylacetic acid <=> Phenylacetyl-CoA. ATP + Phenylacetic acid + CoA <=> AMP + Diphosphate + Phenylacetyl-CoA (R02539, EC 6.2.1.30). Catalysed by phenylacetate-CoA ligase: Fluta_1423.
(2) Phenylacetyl-CoA <=> 2-(1,2-Epoxy-1,2-dihydrophenyl)acetyl-CoA. Phenylacetyl-CoA + Oxygen + NADPH + H+ <=> 2-(1,2-Epoxy-1,2-dihydrophenyl)acetyl-CoA + H2O + NADP+ (R09838, EC 1.14.13.149). Catalysed by ring-1,2-phenylacetyl-CoA epoxidase subunit PaaA: Fluta_2404; ring-1,2-phenylacetyl-CoA epoxidase subunit PaaB: Fluta_2403; ring-1,2-phenylacetyl-CoA epoxidase subunit PaaC: Fluta_2402; ring-1,2-phenylacetyl-CoA epoxidase subunit PaaD: Fluta_2401; ring-1,2-phenylacetyl-CoA epoxidase subunit PaaE: Fluta_2393, Fluta_2394.
(3) 2-(1,2-Epoxy-1,2-dihydrophenyl)acetyl-CoA <=> 2-Oxepin-2(3H)-ylideneacetyl-CoA (R09837, EC 5.3.3.18). Catalysed by 2-(1,2-epoxy-1,2-dihydrophenyl)acetyl-CoA isomerase: Fluta_2489.
(4) 2-Oxepin-2(3H)-ylideneacetyl-CoA <=> 3-Oxo-5,6-dehydrosuberyl-CoA semialdehyde. 2-Oxepin-2(3H)-ylideneacetyl-CoA + H2O <=> 3-Oxo-5,6-dehydrosuberyl-CoA semialdehyde (R09836, EC 3.3.2.12). Catalysed by oxepin-CoA hydrolase / 3-oxo-5,6-dehydrosuberyl-CoA semialdehyde dehydrogenase: Fluta_1105.
(5) 3-Oxo-5,6-dehydrosuberyl-CoA semialdehyde <=> 3-Oxo-5,6-dehydrosuberyl-CoA. 3-Oxo-5,6-dehydrosuberyl-CoA semialdehyde + NADP+ + H2O <=> 3-Oxo-5,6-dehydrosuberyl-CoA + NADPH + H+ (R09820, EC 1.2.1.91). Catalysed by oxepin-CoA hydrolase / 3-oxo-5,6-dehydrosuberyl-CoA semialdehyde dehydrogenase: Fluta_1105.
(6) 3-Oxo-5,6-dehydrosuberyl-CoA <=> 5-Carboxy-2-pentenoyl-CoA. 3-Oxo-5,6-dehydrosuberyl-CoA + CoA <=> 5-Carboxy-2-pentenoyl-CoA + Acetyl-CoA (R09839, EC 2.3.1.223). Catalysed by 2-(1,2-epoxy-1,2-dihydrophenyl)acetyl-CoA isomerase: Fluta_2489.
(7) 5-Carboxy-2-pentenoyl-CoA <=> (3S)-3-Hydroxyadipyl-CoA. Reaction R06942. No gene is listed for this step.
(8) (3S)-3-Hydroxyadipyl-CoA <=> 3-Oxoadipyl-CoA. (3S)-3-Hydroxyadipyl-CoA + NAD+ <=> 3-Oxoadipyl-CoA + NADH + H+ (R06941, EC 1.1.1.157). Catalysed by 3-hydroxybutyryl-CoA dehydrogenase: Fluta_2490, Fluta_2801.
(9) 3-Oxoadipyl-CoA <=> Succinyl-CoA. Succinyl-CoA + Acetyl-CoA <=> CoA + 3-Oxoadipyl-CoA (R00829, EC 2.3.1.16, 2.3.1.174). Catalysed by acetyl-CoA acyltransferase: Fluta_2447; 3-oxoadipyl-CoA thiolase: Fluta_2912.

Reaction sequence 4 (genes listed for only part of it):
(1) beta-D-Glucose 6-phosphate <=> D-Glucono-1,5-lactone 6-phosphate. Reaction R02736 or R10907. No gene is listed for this step.
(2) D-Glucono-1,5-lactone 6-phosphate <=> 6-Phospho-D-gluconate. Reaction R02035. No gene is listed for this step.
(3) 6-Phospho-D-gluconate <=> D-Ribulose 5-phosphate. Reaction R01528 or R10221. No gene is listed for this step.
(4) D-Ribulose 5-phosphate <=> D-Xylulose 5-phosphate. Reaction R01529 (Fluta_3491, Fluta_3619), as in step 4 of reaction sequence 1.
(5) From the product of step 3: D-Ribulose 5-phosphate <=> D-Ribose 5-phosphate. Reaction R01056 (Fluta_1545), as in step 5 of reaction sequence 1.
(6) D-Ribose 5-phosphate + D-Xylulose 5-phosphate <=> Sedoheptulose 7-phosphate + D-Glyceraldehyde 3-phosphate. Reaction R01641 (Fluta_3310, Fluta_3312), as in step 3 of reaction sequence 1.
(7) Sedoheptulose 7-phosphate + D-Glyceraldehyde 3-phosphate <=> D-Erythrose 4-phosphate + D-Fructose 6-phosphate. Reaction R08575 (Fluta_3495), as in step 2 of reaction sequence 1.
(8) D-Erythrose 4-phosphate + D-Xylulose 5-phosphate <=> D-Fructose 6-phosphate + D-Glyceraldehyde 3-phosphate. Reaction R01067 (Fluta_3310, Fluta_3312), as in step 1 of reaction sequence 1.
(9) D-Fructose 6-phosphate <=> alpha-D-Glucose 6-phosphate. alpha-D-Glucose 6-phosphate <=> D-Fructose 6-phosphate (R13199, EC 5.3.1.9). Catalysed by glucose/mannose-6-phosphate isomerase: Fluta_1653.
(10) alpha-D-Glucose 6-phosphate <=> beta-D-Glucose 6-phosphate (R02739, EC 5.3.1.9). Catalysed by glucose/mannose-6-phosphate isomerase: Fluta_1653.

Reaction sequence 5 (genes listed for only part of it):
(1) Phosphoenolpyruvate <=> (2R)-O-Phospho-3-sulfolactate. (2R)-O-Phospho-3-sulfolactate <=> Sulfite + Phosphoenolpyruvate (R07476, EC 4.4.1.19). Catalysed by phosphosulfolactate synthase: Fluta_3660.
(2) (2R)-O-Phospho-3-sulfolactate <=> (2R)-3-Sulfolactate. (2R)-O-Phospho-3-sulfolactate + H2O <=> (2R)-3-Sulfolactate + Orthophosphate (R05789, EC 3.1.3.71). Catalysed by 2-phosphosulfolactate phosphatase: Fluta_2607.
(3) (2R)-3-Sulfolactate <=> 3-Sulfopyruvate. (2R)-3-Sulfolactate + NAD+ <=> 3-Sulfopyruvate + NADH + H+ (R07136, EC 1.1.1.37). Catalysed by malate dehydrogenase: Fluta_3158.
(4) 3-Sulfopyruvate <=> Sulfoacetaldehyde. Reaction R05774. No gene is listed for this step.
(5) Sulfoacetaldehyde <=> Coenzyme M. Reaction R09153. No gene is listed for this step.

Reaction sequence 6 (genes listed for only part of it):
(1) Sulfate <=> Adenylyl sulfate. ATP + Sulfate <=> Diphosphate + Adenylyl sulfate (R00529, EC 2.7.7.4). Catalysed by sulfate adenylyltransferase subunit 1: Fluta_3921; sulfate adenylyltransferase subunit 2: Fluta_3922.
(2) Adenylyl sulfate <=> 3'-Phosphoadenylyl sulfate. Reaction R00509. No gene is listed for this step.
(3) 3'-Phosphoadenylyl sulfate <=> Sulfite. Thioredoxin + 3'-Phosphoadenylyl sulfate <=> Thioredoxin disulfide + Sulfite + Adenosine 3',5'-bisphosphate (R02021, EC 1.8.4.8). Catalysed by phosphoadenosine phosphosulfate reductase: Fluta_3923.
(4) Sulfite <=> Hydrogen sulfide. Hydrogen sulfide + 6 Oxidized ferredoxin + 3 H2O <=> Sulfite + 6 Reduced ferredoxin + 6 H+ (R00859, EC 1.8.7.1). Catalysed by sulfite reductase (ferredoxin): Fluta_3926.

Further reactions:
- Acetyl-CoA <=> Malonyl-CoA. ATP + Acetyl-CoA + HCO3- <=> ADP + Orthophosphate + Malonyl-CoA (R00742, EC 6.4.1.2). Catalysed by acetyl-CoA carboxylase, biotin carboxylase subunit: Fluta_1253; acetyl-CoA carboxylase carboxyl transferase subunit alpha: Fluta_0608; acetyl-CoA carboxylase carboxyl transferase subunit beta: Fluta_2371; acetyl-CoA carboxylase biotin carboxyl carrier protein: Fluta_1252.
- Propanoyl-CoA <=> (S)-Methylmalonyl-CoA. ATP + Propanoyl-CoA + HCO3- <=> ADP + Orthophosphate + (S)-Methylmalonyl-CoA (R01859, EC 6.4.1.3). Catalysed by propionyl-CoA carboxylase alpha subunit: Fluta_0505; propionyl-CoA carboxylase beta subunit: Fluta_1459.
- (S)-Methylmalonyl-CoA <=> (R)-Methylmalonyl-CoA. (R)-Methylmalonyl-CoA <=> (S)-Methylmalonyl-CoA (R02765, EC 5.1.99.1). Catalysed by methylmalonyl-CoA/ethylmalonyl-CoA epimerase: Fluta_1296.
- (R)-Methylmalonyl-CoA <=> Succinyl-CoA (R00833, EC 5.4.99.2). Catalysed by methylmalonyl-CoA mutase: Fluta_1199, Fluta_1200.
- Succinate <=> Fumarate. Quinone + Succinate <=> Hydroquinone + Fumarate (R02164, EC 1.3.5.1). Catalysed by succinate dehydrogenase flavoprotein subunit: Fluta_1492; succinate dehydrogenase iron-sulfur subunit: Fluta_1493; succinate dehydrogenase cytochrome b subunit: Fluta_1491.
- Fumarate <=> (S)-Malate. (S)-Malate <=> Fumarate + H2O (R01082, EC 4.2.1.2). Catalysed by fumarate hydratase, class I: Fluta_0375; fumarate hydratase, class II: Fluta_0312.
- (S)-3-Hydroxybutanoyl-CoA <=> Acetoacetyl-CoA. (S)-3-Hydroxybutanoyl-CoA + NAD+ <=> Acetoacetyl-CoA + NADH + H+ (R01975, EC 1.1.1.35). Catalysed by 3-hydroxyacyl-CoA dehydrogenase: Fluta_2448.
- Acetoacetyl-CoA <=> Acetyl-CoA. 2 Acetyl-CoA <=> CoA + Acetoacetyl-CoA (R00238, EC 2.3.1.16, 2.3.1.9). Catalysed by acetyl-CoA C-acetyltransferase: Fluta_3439; acetyl-CoA acyltransferase: Fluta_2447.
- 2-Hydroxymuconate semialdehyde <=> 2-Hydroxymuconate. 2-Hydroxymuconate semialdehyde + NAD+ + H2O <=> 2-Hydroxymuconate + NADH + H+ (R02762, EC 1.2.1.85). Catalysed by aminomuconate-semialdehyde/2-hydroxymuconate-6-semialdehyde dehydrogenase: Fluta_1400.
- 2-Hydroxy-5-methyl-cis,cis-muconic semialdehyde <=> 2-Hydroxy-5-methyl-cis,cis-muconate. 2-Hydroxy-5-methyl-cis,cis-muconic semialdehyde + NAD+ + H2O <=> 2-Hydroxy-5-methyl-cis,cis-muconate + NADH + H+ (R05353, EC 1.2.1.85). Catalysed by aminomuconate-semialdehyde/2-hydroxymuconate-6-semialdehyde dehydrogenase: Fluta_1400.
- Oxaloacetate <=> (S)-Malate. (S)-Malate + NAD+ <=> Oxaloacetate + NADH + H+ (R00342, EC 1.1.1.37). Catalysed by malate dehydrogenase: Fluta_3158.
- Succinate <=> Succinyl-CoA. ATP + Succinate + CoA <=> ADP + Orthophosphate + Succinyl-CoA (R00405, EC 6.2.1.5). Catalysed by succinyl-CoA synthetase alpha subunit: Fluta_3899; succinyl-CoA synthetase beta subunit: Fluta_0502.
- 2-Oxoglutarate <=> Isocitrate. Isocitrate + NADP+ <=> 2-Oxoglutarate + CO2 + NADPH + H+ (R00267, EC 1.1.1.42). Catalysed by isocitrate dehydrogenase: Fluta_0743.
- Isocitrate <=> cis-Aconitate. Isocitrate <=> cis-Aconitate + H2O (R01900, EC 4.2.1.3). Catalysed by aconitate hydratase 2 / 2-methylisocitrate dehydratase: Fluta_0971; aconitate hydratase A / 2-methylisocitrate dehydratase: Fluta_0968.
- cis-Aconitate <=> Citrate. Citrate <=> cis-Aconitate + H2O (R01325, EC 4.2.1.3). Catalysed by aconitate hydratase 2 / 2-methylisocitrate dehydratase: Fluta_0971; aconitate hydratase A / 2-methylisocitrate dehydratase: Fluta_0968.
- (2S)-Ethylmalonyl-CoA <=> (2R)-Ethylmalonyl-CoA (R09979, EC 5.1.99.1). Catalysed by methylmalonyl-CoA/ethylmalonyl-CoA epimerase: Fluta_1296.
- Oxaloacetate + Acetyl-CoA <=> Citrate. Citrate + CoA <=> Acetyl-CoA + H2O + Oxaloacetate (R00351, EC 2.3.3.1). Catalysed by citrate synthase: Fluta_2738.
- Isocitrate <=> Oxalosuccinate. Isocitrate + NADP+ <=> Oxalosuccinate + NADPH + H+ (R01899, EC 1.1.1.42). Catalysed by isocitrate dehydrogenase: Fluta_0743.
- Oxalosuccinate <=> 2-Oxoglutarate. Oxalosuccinate <=> 2-Oxoglutarate + CO2 (R00268, EC 1.1.1.42). Catalysed by isocitrate dehydrogenase: Fluta_0743.
- 2-Oxoglutarate <=> L-Glutamate. L-Glutamate + NADP+ + H2O <=> 2-Oxoglutarate + Ammonia + NADPH + H+ (R00248, EC 1.4.1.3, 1.4.1.4). Catalysed by glutamate dehydrogenase (NAD(P)+): Fluta_1134; glutamate dehydrogenase (NADP+): Fluta_0513.
- (S)-2-Hydroxyglutarate <=> 2-Oxoglutarate. (S)-2-Hydroxyglutarate + Quinone <=> 2-Oxoglutarate + Hydroquinone (R12217, EC 1.1.5.13). Catalysed by (S)-2-hydroxyglutarate dehydrogenase: Fluta_4031.
- Glutaryl-CoA <=> Crotonoyl-CoA. Glutaryl-CoA + Electron-transferring flavoprotein <=> Crotonoyl-CoA + Reduced electron-transferring flavoprotein + CO2 (R02488, EC 1.3.8.6). Catalysed by glutaryl-CoA dehydrogenase: Fluta_0483, Fluta_1346.
- L-2-Aminoadipate 6-semialdehyde <=> L-2-Aminoadipate (R13037). Catalysed by L-aminoadipate-semialdehyde dehydrogenase: Fluta_1283.
- Glycine <=> L-Serine. 5,10-Methylenetetrahydrofolate + Glycine + H2O <=> Tetrahydrofolate + L-Serine (R00945, EC 2.1.2.1). Catalysed by glycine hydroxymethyltransferase: Fluta_2426.
- Hydroxypyruvate <=> D-Glycerate. D-Glycerate + NAD+ <=> Hydroxypyruvate + NADH + H+ (R01388, EC 1.1.1.26). Catalysed by glyoxylate reductase: Fluta_2579.
- 2-Phospho-D-glycerate <=> Phosphoenolpyruvate. 2-Phospho-D-glycerate <=> Phosphoenolpyruvate + H2O (R00658, EC 4.2.1.11). Catalysed by enolase 1/2/3: Fluta_0750.
- Acetate <=> Acetyl-CoA. ATP + Acetate + CoA <=> AMP + Diphosphate + Acetyl-CoA (R00235, EC 6.2.1.1). Catalysed by acetyl-CoA synthetase: Fluta_0686.
- 10-Formyltetrahydrofolate <=> 5,10-Methenyltetrahydrofolate. 5,10-Methenyltetrahydrofolate + H2O <=> 10-Formyltetrahydrofolate + H+ (R01655, EC 3.5.4.9). Catalysed by methylenetetrahydrofolate dehydrogenase (NADP+) / methenyltetrahydrofolate cyclohydrolase: 5 (Fluta_3278).
- 5,10-Methenyltetrahydrofolate <=> 5,10-Methylenetetrahydrofolate. 5,10-Methylenetetrahydrofolate + NADP+ <=> 5,10-Methenyltetrahydrofolate + NADPH (R01220, EC 1.5.1.5). Catalysed by methylenetetrahydrofolate dehydrogenase (NADP+) / methenyltetrahydrofolate cyclohydrolase: 5.
- 5,10-Methylenetetrahydrofolate <=> 5-Methyltetrahydrofolate. 5-Methyltetrahydrofolate + NAD+ <=> 5,10-Methylenetetrahydrofolate + NADH + H+ (R07168, EC 1.5.1.54). Catalysed by methylenetetrahydrofolate reductase (NADH): Fluta_1600.
- L-Aspartate <=> 4-Phospho-L-aspartate. ATP + L-Aspartate <=> ADP + 4-Phospho-L-aspartate (R00480, EC 2.7.2.4). Catalysed by aspartate kinase: Fluta_0929.
- 4-Phospho-L-aspartate <=> L-Aspartate 4-semialdehyde. L-Aspartate 4-semialdehyde + Orthophosphate + NADP+ <=> 4-Phospho-L-aspartate + NADPH + H+ (R02291, EC 1.2.1.11). Catalysed by aspartate-semialdehyde dehydrogenase: Fluta_1913.
- D-Fructose 6-phosphate <=> D-Fructose 1,6-bisphosphate. ATP + D-Fructose 6-phosphate <=> ADP + D-Fructose 1,6-bisphosphate (R00756, EC 2.7.1.11). Catalysed by 6-phosphofructokinase 1: Fluta_2495.
- Oxaloacetate <=> Phosphoenolpyruvate. ATP + Oxaloacetate <=> ADP + Phosphoenolpyruvate + CO2 (R00341, EC 4.1.1.49). Catalysed by phosphoenolpyruvate carboxykinase (ATP): Fluta_3624.
- (S)-Malate <=> Pyruvate + CO2. (S)-Malate + NADP+ <=> Pyruvate + CO2 + NADPH + H+ (R00216, EC 1.1.1.40). Catalysed by malate dehydrogenase (oxaloacetate-decarboxylating)(NADP+): Fluta_1834.
- Thiosulfate <=> Sulfate. Thiosulfate + 5 H2O + 8 Ferricytochrome c <=> 2 Sulfate + 8 Ferrocytochrome c + 10 H+ (R10151). Catalysed by S-sulfosulfanyl-L-cysteine sulfohydrolase: Fluta_3022.
- (Z)-But-2-ene-1,2,3-tricarboxylate <=> (2S,3R)-3-Hydroxybutane-1,2,3-tricarboxylate. (2S,3R)-3-Hydroxybutane-1,2,3-tricarboxylate <=> (Z)-But-2-ene-1,2,3-tricarboxylate + H2O (R04425, EC 4.2.1.99). Catalysed by aconitate hydratase 2 / 2-methylisocitrate dehydratase: Fluta_0971; aconitate hydratase A / 2-methylisocitrate dehydratase: Fluta_0968.
- Acetaldehyde <=> Acetate. Acetaldehyde + NAD+ + H2O <=> Acetate + NADH + H+ (R00710, EC 1.2.1.3). Catalysed by aldehyde dehydrogenase (NAD+): Fluta_1926, Fluta_3088.
- Glycolate <=> Glyoxylate. Glycolate + NAD+ <=> Glyoxylate + NADH + H+ (R00717, EC 1.1.1.26). Catalysed by glyoxylate reductase: Fluta_2579.
- Fumarate + Acetoacetate <=> 4-Fumarylacetoacetate. Acetoacetate + Fumarate <=> 4-Fumarylacetoacetate + H2O (R01364, EC 3.7.1.2). Catalysed by fumarylacetoacetase: Fluta_2435.
- Pyruvate <=> Phosphoenolpyruvate. ATP + Pyruvate <=> ADP + Phosphoenolpyruvate (R00200, EC 2.7.1.40). Catalysed by pyruvate kinase: Fluta_1910.
- Pyruvate <=> Acetyl-CoA. Pyruvate + CoA + NAD+ <=> Acetyl-CoA + CO2 + NADH + H+ (R00209, EC 1.2.1.104). Catalysed by pyruvate dehydrogenase E1 component subunit alpha: Fluta_2761; pyruvate dehydrogenase E1 component subunit beta: Fluta_0839; dihydrolipoyl dehydrogenase: Fluta_2255, Fluta_2749, Fluta_3279; pyruvate dehydrogenase E2 component (dihydrolipoyllysine-residue acetyltransferase): Fluta_2762.
- (S)-3-Hydroxybutanoyl-CoA <=> Acetoacetyl-CoA. (S)-3-Hydroxybutanoyl-CoA + NADP+ <=> Acetoacetyl-CoA + NADPH + H+ (R01976, EC 1.1.1.157). Catalysed by 3-hydroxybutyryl-CoA dehydrogenase: Fluta_2490, Fluta_2801.
- L-Glutamate <=> 2-Oxoglutarate. L-Glutamate + NAD+ + H2O <=> 2-Oxoglutarate + Ammonia + NADH + H+ (R00243, EC 1.4.1.3). Catalysed by glutamate dehydrogenase (NAD(P)+): Fluta_1134.
- 2-Oxoglutarate <=> Succinyl-CoA. 2-Oxoglutarate + CoA + NAD+ <=> Succinyl-CoA + CO2 + NADH + H+ (R08549, EC 1.2.1.105). Catalysed by 2-oxoglutarate dehydrogenase E1 component: Fluta_1299; dihydrolipoyl dehydrogenase: Fluta_2255, Fluta_2749, Fluta_3279; 2-oxoglutarate dehydrogenase E2 component (dihydrolipoamide succinyltransferase): Fluta_1300, Fluta_2651.
- L-Glutamate <=> L-Glutamyl-tRNA(Glu). tRNA(Glu) + L-Glutamate + ATP <=> L-Glutamyl-tRNA(Glu) + Diphosphate + AMP (R05578, EC 6.1.1.17). Catalysed by glutamyl-tRNA synthetase: Fluta_1539.
- L-Glutamyl-tRNA(Glu) <=> (S)-4-Amino-5-oxopentanoate. L-Glutamyl-tRNA(Glu) + NADPH + H+ <=> (S)-4-Amino-5-oxopentanoate + tRNA(Glu) + NADP+ (R04109, EC 1.2.1.70). Catalysed by glutamyl-tRNA reductase: Fluta_1458.
- (S)-4-Amino-5-oxopentanoate <=> 5-Aminolevulinate. 5-Aminolevulinate <=> (S)-4-Amino-5-oxopentanoate (R02272, EC 5.4.3.8). Catalysed by glutamate-1-semialdehyde 2,1-aminomutase: Fluta_1604.
- 5-Aminolevulinate <=> Porphobilinogen. 2 5-Aminolevulinate <=> Porphobilinogen + 2 H2O (R00036, EC 4.2.1.24). Catalysed by porphobilinogen synthase: Fluta_3555.
- Porphobilinogen <=> Hydroxymethylbilane. 4 Porphobilinogen + H2O <=> Hydroxymethylbilane + 4 Ammonia (R00084, EC 2.5.1.61). Catalysed by hydroxymethylbilane synthase: Fluta_1457.
- Hydroxymethylbilane <=> Uroporphyrinogen III. Hydroxymethylbilane <=> Uroporphyrinogen III + H2O (R03165, EC 4.2.1.75). Catalysed by uroporphyrinogen-III synthase: Fluta_1344, Fluta_1456.
- Uroporphyrinogen III <=> Precorrin 2. 2 S-Adenosyl-L-methionine + Uroporphyrinogen III <=> 2 S-Adenosyl-L-homocysteine + Precorrin 2 (R03194, EC 2.1.1.107). Catalysed by uroporphyrin-III C-methyltransferase: Fluta_3925.
- 3-Phospho-D-glycerate <=> 3-Phosphonooxypyruvate. 3-Phospho-D-glycerate + NAD+ <=> 3-Phosphonooxypyruvate + NADH + H+ (R01513, EC 1.1.1.95). Catalysed by D-3-phosphoglycerate dehydrogenase / 2-oxoglutarate reductase: Fluta_1420, Fluta_3595.
- D-Ribose 5-phosphate <=> 5-Phospho-alpha-D-ribose 1-diphosphate. ATP + D-Ribose 5-phosphate <=> AMP + 5-Phospho-alpha-D-ribose 1-diphosphate (R01049, EC 2.7.6.1). Catalysed by ribose-phosphate pyrophosphokinase: Fluta_1223.
- L-Serine <=> 5,10-Methylenetetrahydromethanopterin. L-Serine + 5,6,7,8-Tetrahydromethanopterin <=> 5,10-Methylenetetrahydromethanopterin + Glycine + H2O (R09099, EC 2.1.2.1). Catalysed by glycine hydroxymethyltransferase: Fluta_2426.
- 2-Phospho-D-glycerate <=> 3-Phospho-D-glycerate (R01518, EC 5.4.2.12). Catalysed by 2,3-bisphosphoglycerate-independent phosphoglycerate mutase: Fluta_2009.
- alpha-D-Glucose 6-phosphate <=> beta-D-Fructose 6-phosphate (R02740, EC 5.3.1.9). Catalysed by glucose/mannose-6-phosphate isomerase: Fluta_1653.
- Homogentisate <=> 4-Maleylacetoacetate. Homogentisate + Oxygen <=> 4-Maleylacetoacetate (R02519, EC 1.13.11.5). Catalysed by homogentisate 1,2-dioxygenase: Fluta_1976.
- L-Aspartate 4-semialdehyde <=> (2S,4S)-4-Hydroxy-2,3,4,5-tetrahydrodipicolinate. L-Aspartate 4-semialdehyde + Pyruvate <=> (2S,4S)-4-Hydroxy-2,3,4,5-tetrahydrodipicolinate + H2O (R10147, EC 4.3.3.7). Catalysed by 4-hydroxy-tetrahydrodipicolinate synthase: Fluta_0042.
- 3-Hydroxypimeloyl-CoA <=> 3-Oxopimeloyl-CoA. 3-Hydroxypimeloyl-CoA + NAD+ <=> 3-Oxopimeloyl-CoA + NADH + H+ (R05305, EC 1.1.1.35). Catalysed by 3-hydroxyacyl-CoA dehydrogenase: Fluta_2448.
- 3-Oxopimeloyl-CoA <=> Glutaryl-CoA. 3-Oxopimeloyl-CoA + CoA <=> Glutaryl-CoA + Acetyl-CoA (R05586, EC 2.3.1.16). Catalysed by acetyl-CoA acyltransferase: Fluta_2447.
- Ammonia <=> L-Glutamine. ATP + L-Glutamate + Ammonia <=> ADP + Orthophosphate + L-Glutamine (R00253, EC 6.3.1.2). Catalysed by glutamine synthetase: Fluta_3949.
- 3'-Phosphoadenylyl sulfate <=> Adenylyl sulfate. 3'-Phosphoadenylyl sulfate + H2O <=> Adenylyl sulfate + Orthophosphate (R00508, EC 3.1.3.7). Catalysed by 3'(2'), 5'-bisphosphate nucleotidase: Fluta_1924; bifunctional oligoribonuclease and PAP phosphatase NrnA: Fluta_0039.
- O-Succinyl-L-homoserine + Hydrogen sulfide <=> L-Homocysteine + Succinate (R01288, EC 2.5.1.-). Catalysed by O-succinylhomoserine sulfhydrylase: Fluta_4023.
- Thiosulfate <=> Sulfite. Thiosulfate + Cyanide ion <=> Sulfite + Thiocyanate (R01931, EC 2.8.1.1). Catalysed by thiosulfate/3-mercaptopyruvate sulfurtransferase: Fluta_3260; thiosulfate sulfurtransferase: Fluta_2867, Fluta_2868, Fluta_3013, Fluta_3014, Fluta_3524.
- UDP-glucose <=> UDP-glucuronate. UDP-glucose + H2O + 2 NAD+ <=> UDP-glucuronate + 2 NADH + 2 H+ (R00286, EC 1.1.1.22). Catalysed by UDPglucose 6-dehydrogenase: Fluta_2059.
- D-Fructose 1-phosphate <=> Glycerone phosphate. D-Fructose 1-phosphate <=> Glycerone phosphate + D-Glyceraldehyde (R02568, EC 4.1.2.13). Catalysed by fructose-bisphosphate aldolase, class II: Fluta_2370.
- D-Glucose 1-phosphate <=> alpha-D-Glucose. D-Glucose 1-phosphate + H2O <=> alpha-D-Glucose + Orthophosphate (R00947, EC 3.1.3.10). Catalysed by glucose-1-phosphatase: Fluta_1297.
- beta-D-Glucose <=> beta-D-Glucose 6-phosphate. ATP + beta-D-Glucose <=> ADP + beta-D-Glucose 6-phosphate (R01600, EC 2.7.1.2). Catalysed by glucokinase: Fluta_3979.
- alpha-D-Glucose <=> alpha-D-Glucose 6-phosphate. ATP + alpha-D-Glucose <=> ADP + alpha-D-Glucose 6-phosphate (R01786, EC 2.7.1.2). Catalysed by glucokinase: Fluta_3979.
- Pyridoxamine <=> Pyridoxal. Pyridoxamine + H2O + Oxygen <=> Pyridoxal + Ammonia + Hydrogen peroxide (R01710, EC 1.4.3.5). Catalysed by pyridoxamine 5'-phosphate oxidase: Fluta_3987.
- Pyridoxine <=> Pyridoxal. Pyridoxine + Oxygen <=> Pyridoxal + Hydrogen peroxide (R01711, EC 1.4.3.5). Catalysed by pyridoxamine 5'-phosphate oxidase: Fluta_3987.
- L-Threonine <=> Glycine. L-Threonine <=> Glycine + Acetaldehyde (R00751, EC 4.1.2.48). Catalysed by threonine aldolase: Fluta_2831.
- L-Homoserine <=> L-Aspartate 4-semialdehyde. L-Homoserine + NAD+ <=> L-Aspartate 4-semialdehyde + NADH + H+ (R01773, EC 1.1.1.3). Catalysed by homoserine dehydrogenase: Fluta_4025.
- L-Homoserine <=> L-Aspartate 4-semialdehyde. L-Homoserine + NADP+ <=> L-Aspartate 4-semialdehyde + NADPH + H+ (R01775, EC 1.1.1.3). Catalysed by homoserine dehydrogenase: Fluta_4025.
- L-Homoserine <=> O-Succinyl-L-homoserine. Succinyl-CoA + L-Homoserine <=> CoA + O-Succinyl-L-homoserine (R01777, EC 2.3.1.46). Catalysed by homoserine O-acetyltransferase/O-succinyltransferase: Fluta_4026.
- LL-2,6-Diaminoheptanedioate <=> meso-2,6-Diaminoheptanedioate (R02735, EC 5.1.1.7). Catalysed by diaminopimelate epimerase: Fluta_3407.
- meso-2,6-Diaminoheptanedioate <=> L-Lysine. meso-2,6-Diaminoheptanedioate <=> L-Lysine + CO2 (R00451, EC 4.1.1.20). Catalysed by diaminopimelate decarboxylase: Fluta_0106.
- D-Allose 6-phosphate <=> D-Allulose 6-phosphate (R09030, EC 5.3.1.6). Catalysed by ribose 5-phosphate isomerase B: Fluta_1545.
- 3-Hydroxy-3-(4-methylpent-3-en-1-yl)glutaryl-CoA <=> 7-Methyl-3-oxo-6-octenoyl-CoA. 3-Hydroxy-3-(4-methylpent-3-en-1-yl)glutaryl-CoA <=> 7-Methyl-3-oxo-6-octenoyl-CoA + Acetate (R08090, EC 4.1.3.4). Catalysed by hydroxymethylglutaryl-CoA lyase: Fluta_3398.
- 7-Methyl-3-oxo-6-octenoyl-CoA <=> 5-Methylhex-4-enoyl-CoA + Acetyl-CoA. 7-Methyl-3-oxo-6-octenoyl-CoA + CoA <=> 5-Methylhex-4-enoyl-CoA + Acetyl-CoA (R08091, EC 2.3.1.16). Catalysed by acetyl-CoA acyltransferase: Fluta_2447.
- 5-Methyl-3-oxo-4-hexenoyl-CoA <=> 3-Methylcrotonyl-CoA. 5-Methyl-3-oxo-4-hexenoyl-CoA + CoA <=> 3-Methylcrotonyl-CoA + Acetyl-CoA (R08095, EC 2.3.1.16). Catalysed by acetyl-CoA acyltransferase: Fluta_2447.
- O-Phospho-L-serine <=> 3-Phosphonooxypyruvate. O-Phospho-L-serine + 2-Oxoglutarate <=> 3-Phosphonooxypyruvate + L-Glutamate (R04173, EC 2.6.1.52). Catalysed by phosphoserine aminotransferase: Fluta_3594.
- 2,3,4,5-Tetrahydrodipicolinate <=> (2S,4S)-4-Hydroxy-2,3,4,5-tetrahydrodipicolinate. 2,3,4,5-Tetrahydrodipicolinate + NAD+ + H2O <=> (2S,4S)-4-Hydroxy-2,3,4,5-tetrahydrodipicolinate + NADH + H+ (R04198, EC 1.17.1.8). Catalysed by 4-hydroxy-tetrahydrodipicolinate reductase: Fluta_3575.
- 2,3,4,5-Tetrahydrodipicolinate <=> (2S,4S)-4-Hydroxy-2,3,4,5-tetrahydrodipicolinate. 2,3,4,5-Tetrahydrodipicolinate + NADP+ + H2O <=> (2S,4S)-4-Hydroxy-2,3,4,5-tetrahydrodipicolinate + NADPH + H+ (R04199, EC 1.17.1.8). Catalysed by 4-hydroxy-tetrahydrodipicolinate reductase: Fluta_3575.
- 2,3,4,5-Tetrahydrodipicolinate <=> N-Succinyl-2-L-amino-6-oxoheptanedioate. Succinyl-CoA + 2,3,4,5-Tetrahydrodipicolinate + H2O <=> CoA + N-Succinyl-2-L-amino-6-oxoheptanedioate (R04365, EC 2.3.1.117). Catalysed by 2,3,4,5-tetrahydropyridine-2,6-dicarboxylate N-succinyltransferase: Fluta_0965.
- Chloroacetaldehyde <=> Chloroacetic acid. Chloroacetaldehyde + NAD+ + H2O <=> Chloroacetic acid + NADH + H+ (R05286, EC 1.2.1.3). Catalysed by aldehyde dehydrogenase (NAD+): Fluta_1926, Fluta_3088.
- trans-3-Chloroallyl aldehyde <=> trans-3-Chloroacrylic acid. trans-3-Chloroallyl aldehyde + H2O <=> trans-3-Chloroacrylic acid + 2 H+ (R05237, EC 1.2.1.3). Catalysed by aldehyde dehydrogenase (NAD+): Fluta_1926, Fluta_3088.
- cis-3-Chloroallyl aldehyde <=> cis-3-Chloroacrylic acid. cis-3-Chloroallyl aldehyde + H2O <=> cis-3-Chloroacrylic acid + 2 H+ (R05238, EC 1.2.1.3). Catalysed by aldehyde dehydrogenase (NAD+): Fluta_1926, Fluta_3088.
- Benzoylacetyl-CoA <=> Benzoyl-CoA. Benzoylacetyl-CoA + CoA <=> Benzoyl-CoA + Acetyl-CoA (R05506, EC 2.3.1.16). Catalysed by acetyl-CoA acyltransferase: Fluta_2447.
- Trinitrotoluene <=> 4-Hydroxylamino-2,6-dinitrotoluene. Trinitrotoluene + 2 NADPH + 2 H+ <=> 4-Hydroxylamino-2,6-dinitrotoluene + 2 NADP+ + H2O (R08014, EC 1.-.-.-). Catalysed by N-ethylmaleimide reductase: Fluta_0792.
- Trinitrotoluene <=> 4-Hydroxylamino-2,6-dinitrotoluene. Trinitrotoluene + 2 NADH + 2 H+ <=> 4-Hydroxylamino-2,6-dinitrotoluene + 2 NAD+ + H2O (R08017, EC 1.-.-.-). Catalysed by N-ethylmaleimide reductase: Fluta_0792.
- Trinitrotoluene <=> 2-Hydroxylamino-4,6-dinitrotoluene. Trinitrotoluene + 2 NADH + 2 H+ <=> 2-Hydroxylamino-4,6-dinitrotoluene + 2 NAD+ + H2O (R08042, EC 1.-.-.-). Catalysed by N-ethylmaleimide reductase: Fluta_0792.
- 3,24-Dioxocholest-4-en-26-oyl-CoA <=> 3-Oxochol-4-en-24-oyl-CoA. 3,24-Dioxocholest-4-en-26-oyl-CoA + CoA <=> 3-Oxochol-4-en-24-oyl-CoA + Propanoyl-CoA (R13467, EC 2.3.1.16). Catalysed by acetyl-CoA acyltransferase: Fluta_2447.
- 3,22-Dioxochol-4-en-24-oyl-CoA <=> 3-Oxopregnene-20-carboxyl-CoA. 3,22-Dioxochol-4-en-24-oyl-CoA + CoA <=> 3-Oxopregnene-20-carboxyl-CoA + Acetyl-CoA (R13471, EC 2.3.1.16). Catalysed by acetyl-CoA acyltransferase: Fluta_2447.
- 3-[(3aS,4S,5R,7aS)-5-Hydroxy-7a-methyl-1-oxooctahydro-1H-inden-4-yl]-3-oxopropanoyl-CoA <=> (3aS,4S,5R,7aS)-5-Hydroxy-7a-methyl-1-oxooctahydro-1H-indene-4-carboxyl-CoA + Acetyl-CoA. 3-[(3aS,4S,5R,7aS)-5-Hydroxy-7a-methyl-1-oxooctahydro-1H-inden-4-yl]-3-oxopropanoyl-CoA + CoA <=> (3aS,4S,5R,7aS)-5-Hydroxy-7a-methyl-1-oxooctahydro-1H-indene-4-carboxyl-CoA + Acetyl-CoA (R13479, EC 2.3.1.16). Catalysed by acetyl-CoA acyltransferase: Fluta_2447.
- 9-Carboxy-6-methyl-3,7-dioxononanoyl-CoA <=> 7-Carboxy-4-methyl-5-oxoheptanoyl-CoA. 9-Carboxy-6-methyl-3,7-dioxononanoyl-CoA + CoA <=> 7-Carboxy-4-methyl-5-oxoheptanoyl-CoA + Acetyl-CoA (R13483, EC 2.3.1.16). Catalysed by acetyl-CoA acyltransferase: Fluta_2447.

The pathway described above: Microbial metabolism in diverse environments - Fluviicola taffensis
KEGG pathway fte01120
Class: Pathway map

Modules complete in this genome:
- Pentose phosphate pathway, non-oxidative phase, fructose-6P => ribose-5P (M00007)

Related pathways:
- Glycolysis / Gluconeogenesis; Citrate cycle (TCA cycle); Pentose phosphate pathway; Fructose and mannose metabolism; Ascorbate and aldarate metabolism; Purine metabolism; Glycine, serine and threonine metabolism; Lysine biosynthesis; Lysine degradation; Tyrosine metabolism; Phenylalanine metabolism; Benzoate degradation; Pyruvate metabolism; Chloroalkane and chloroalkene degradation; Glyoxylate and dicarboxylate metabolism; Nitrotoluene degradation; Styrene degradation; Methane metabolism; Carbon fixation by Calvin cycle; Other carbon fixation pathways; Vitamin B6 metabolism; Nicotinate and nicotinamide metabolism; Pinene, camphor and geraniol degradation; Nitrogen metabolism; Sulfur metabolism
